One subsystem of 203.100 (emmamglass/Bacterial_Pathogens_GENRE_Database), a genome-scale metabolic model of Campylobacter rectus: 14 reactions and 21 genes.
The model file names no subsystems; reactions are grouped by the subsystem or pathway that their identifiers have in BiGG, VMH, KEGG or MetaCyc, so a group may be only a fragment of its pathway.
Identifiers like crx:CRECT_1083 are KEGG genes, often of other species, which seem to stand in for this genome's matching genes.

1. ASNN, EC 3.5.1.1, 3.5.1.38
   L-Asparagine + H2O -> NH3 + L-Aspartate  (cytosol)
   Genes: crx:CRECT_1083 or hht:F506_08165 or crx:CRECT_2021 or cco:CCC13826_0013

2. 2-oxoglutarate-glutamate aminotransferase, EC 2.6.1.1
   L-Aspartate + 2-Oxoglutarate <-> L-Glutamate + Oxaloacetate  (cytosol)
   Genes: crx:CRECT_1133

3. ALT, EC 2.6.1.2
   2-Oxoglutarate + L-Alanine <-> Pyruvate + L-Glutamate  (cytosol)
   Genes: lhk:LHK_02491

4. Glucosamine--Fructose-6-Phosphate Aminotransferase (Isomerizing), EC 2.6.1.16
   L-Glutamine + D-fructose-6-phosphate <-> L-Glutamate + D-Glucosamine phosphate  (cytosol)
   Genes: crx:CRECT_0722

5. Glutamate Dehydrogenase 2, EC 1.4.1.3, 1.4.1.4
   H2O + NADP + L-Glutamate <-> NADPH + NH3 + 2-Oxoglutarate + H+  (cytosol)
   Genes: cco:CCC13826_1815 or rev:HUE57_11660 or bbay:A4V04_07485 or ccoc:CCON33237_0145

6. 2-Oxoglutaramate amidohydrolase, EC 3.5.1.-, 3.5.1.111, 3.5.1.3
   2-Oxoglutaramate + H2O <-> NH3 + 2-Oxoglutarate  (cytosol)
   Genes: crx:CRECT_2380

7. GOGAT, EC 1.4.1.13
   NADP + 2 L-Glutamate <-> NADPH + 2-Oxoglutarate + L-Glutamine + H+  (cytosol)
   Genes: rev:HUE57_11660 or bbay:A4V04_07485

8. GLUN, EC 3.5.1.2, 3.5.1.38, 6.3.5.4
   H2O + L-Glutamine -> NH3 + L-Glutamate  (cytosol)
   Genes: haxi:HAALTHF_04080n or crx:CRECT_0362 or crx:CRECT_2111 or hht:F506_08165

9. Glutamate-Ammonia Ligase, EC 6.3.1.2
   ATP + NH3 + L-Glutamate -> ADP + Phosphate + L-Glutamine + H+  (cytosol)
   Genes: crx:CRECT_1515

10. 2-Oxosuccinamate amidohydrolase, EC 3.5.1.-, 3.5.1.3
   2-Oxosuccinamate + H2O <-> NH3 + Oxaloacetate  (cytosol)
   Genes: crx:CRECT_2380

11. Aspartate Racemase, EC 5.1.1.13
   L-Aspartate <-> D-Aspartate  (cytosol)
   Genes: crx:CRECT_1494 or crx:CRECT_0390

12. ARGSS, EC 6.3.4.5
   Citrulline + ATP + L-Aspartate -> PPi + AMP + 2 H+ + L-Argininosuccinate  (cytosol)
   Genes: crx:CRECT_1433

13. 2-(Nomega-L-arginino)succinate arginine-lyase (fumarate-forming), EC 4.3.2.1
   L-Argininosuccinate <-> L-Arginine + Fumarate  (cytosol)
   Genes: crx:CRECT_0541

14. L-Aspartate ammonia-lyase, EC 3.5.1.38, 4.3.1.1
   L-Aspartate <-> NH3 + Fumarate  (cytosol)
   Genes: crx:CRECT_1496

Subsystem: Alanine, aspartate and glutamate metabolism